One subsystem of YL27 (AGStecher/OMM12-Resource), a genome-scale metabolic model of an organism or community that the file does not name: 3 reactions and 1 gene.

- ATP + L-Homoserine => H+ + ADP + O-Phospho-L-homoserine in the cytosol. ATP:L-homoserine O-phosphotransferase (EC 2.7.1.39), no gene assigned.
- H2O + O-Phospho-L-homoserine <=> Phosphate + L-Threonine in the cytosol. O-phospho-L-homoserine phosphate-lyase (adding water;L-threonine-forming) (EC 4.2.3.1), encoded by QQR10087_1.
- H2O + 4-(Phosphonooxy)-threonine <=> Phosphate + 4-Hydroxy-L-threonine in the cytosol. O-Phospho-4-hydroxy-L-threonine phospho-lyase (adding water) (EC 4.2.3.1), encoded by QQR10087_1.

Subsystem: L-threonine biosynthesis